Others in Escherichia coli KTE63
Subsystem of AGORA2 Escherichia coli KTE63, a genome-scale metabolic model of Escherichia coli KTE63, version 2.01. It holds 6 reactions and 8 genes.

1. Carnityl-CoA dehydratse, EC 4.2.1.149
   L-Carnitinyl-CoA <-> crotonobetainyl-CoA + H2O  (cytosol)
   Genes: A1SY_RS19595 or WP_000004399.1

2. 2,3-dihydroxybenzoate adenylate synthase, EC 2.7.7.58
   2,3-Dihydroxybenzoate + ATP + H+ -> (2,3-Dihydroxybenzoyl)adenylate + Diphosphate  (cytosol)
   Genes: A1SY_RS16925

3. Protein arginine iminohydrolase
   L-Arginyl-Protein + H2O + H+ <-> Ammonium + Protein L-citrulline  (cytosol)
   Genes: A1SY_RS17205

4. NADPH protein-disulfide oxidoreductase
   NADP+ + Protein dithiol <-> H+ + NADPH + Protein disulfide  (cytosol)
   Genes: A1SY_RS21235

5. triphosphoribosyl-dephospho-CoA synthase
   ATP + Dephospho-CoA + H+ <-> Adenine + 2-(5-triphosphoribosyl)-3-dephospho-CoA  (cytosol)
   Genes: WP_001295473.1 or A1SY_RS07255

6. Peptide-methionine thioredoxin-disulfide S-oxidoreductase
   H2O + Peptide-L-methionine + Oxidized thioredoxin <-> Peptide-L-methionine (R)-S-oxide + Reduced thioredoxin  (cytosol)
   Genes: A1SY_RS11005

Genes: A1SY_RS19595, WP_000004399.1, A1SY_RS16925, A1SY_RS17205, A1SY_RS21235, WP_001295473.1, A1SY_RS07255, A1SY_RS11005